Propanoate metabolism - Pasteurella multocida subsp. multocida Pm70
KEGG pathway pmu00640
Organism: Pasteurella multocida subsp. multocida Pm70 (Prokaryotes > Bacteria > other Gammaproteobacteria > Pasteurella)
The steps and any description are KEGG's general ones. This genome's genes are matched to them by orthology.
Class: Metabolism > Carbohydrate metabolism

Reactions
  (Z)-But-2-ene-1,2,3-tricarboxylate <=> (2S,3R)-3-Hydroxybutane-1,2,3-tricarboxylate. (2S,3R)-3-Hydroxybutane-1,2,3-tricarboxylate <=> (Z)-But-2-ene-1,2,3-tricarboxylate + H2O (R04425, EC 4.2.1.99). Catalysed by aconitate hydratase 2 / 2-methylisocitrate dehydratase: acnB (PM0204).
  Propanoyl-CoA <=> Propionyladenylate. Propionyladenylate + CoA <=> AMP + Propanoyl-CoA (R00926, EC 6.2.1.1). Catalysed by acetyl-CoA synthetase: acsA (PM0692).
  Propionyladenylate <=> Propanoate. ATP + Propanoate <=> Diphosphate + Propionyladenylate (R01354, EC 6.2.1.1). Catalysed by acetyl-CoA synthetase: acsA.
  Propanoyl phosphate <=> Propanoyl-CoA. Propanoyl-CoA + Orthophosphate <=> Propanoyl phosphate + CoA (R00921, EC 2.3.1.8). Catalysed by phosphate acetyltransferase: pta (PM0705).
  2-Oxobutanoate <=> Propanoyl-CoA. 2-Oxobutanoate + CoA <=> Propanoyl-CoA + Formate (R06987, EC 2.3.1.54). Catalysed by formate C-acetyltransferase: pflB (PM0075).
  Enzyme N6-(dihydrolipoyl)lysine => Enzyme N6-(lipoyl)lysine. Enzyme N6-(dihydrolipoyl)lysine + NAD+ <=> Enzyme N6-(lipoyl)lysine + NADH + H+ (R07618, EC 1.8.1.4). Catalysed by dihydrolipoyl dehydrogenase: lpdA (PM0893).
  Propanoate <=> Propanoyl phosphate. ATP + Propanoate <=> ADP + Propanoyl phosphate (R01353, EC 2.7.2.1). Catalysed by acetate kinase: ackA (PM0704).
  Acetyl-CoA => Malonyl-CoA. ATP + Acetyl-CoA + HCO3- <=> ADP + Orthophosphate + Malonyl-CoA (R00742, EC 6.4.1.2). Catalysed by acetyl-CoA carboxylase, biotin carboxylase subunit: accC (PM1091); acetyl-CoA carboxylase carboxyl transferase subunit alpha: accA (PM0292); acetyl-CoA carboxylase carboxyl transferase subunit beta: accD (PM0636); acetyl-CoA carboxylase biotin carboxyl carrier protein: accB (PM1092).
  Succinate <=> Succinyl-CoA. ATP + Succinate + CoA <=> ADP + Orthophosphate + Succinyl-CoA (R00405, EC 6.2.1.5). Catalysed by succinyl-CoA synthetase alpha subunit: sucD (PM0281); succinyl-CoA synthetase beta subunit: sucC (PM0280).
  Glycerone phosphate => Methylglyoxal. Glycerone phosphate <=> Methylglyoxal + Orthophosphate (R01016, EC 4.2.3.3). Catalysed by methylglyoxal synthase: mgsA (PM0394).
  Methylglyoxal => Hydroxyacetone. Methylglyoxal + NADPH + H+ <=> Hydroxyacetone + NADP+ (R02528, EC 1.1.1.-). Catalysed by NADP-dependent alcohol dehydrogenase: PM0149.

Compounds on the reference map, across all species
Acetyl-CoA; Succinate; Thiamin diphosphate; Malonyl-CoA; Succinyl-CoA; beta-Alanine; Propanoyl-CoA; 2-Oxobutanoate; Glycerone phosphate; Propanoate; (S)-Lactate; 3-Oxopropanoate; (S)-Lactaldehyde; Propanal; Acrylic acid; Methylglyoxal; Propane-1,2-diol; (S)-Methylmalonyl-CoA; Propynoate; Lactoyl-CoA; Propenoyl-CoA; 3-Hydroxypropanoate; (R)-Methylmalonyl-CoA; Methylmalonate; 2-Methylcitrate; beta-Alanyl-CoA; Propanoyl phosphate; (Z)-But-2-ene-1,2,3-tricarboxylate; (2S,3R)-3-Hydroxybutane-1,2,3-tricarboxylate; Hydroxyacetone; 3-Hydroxypropionyl-CoA; Propane-1-ol; Propionyladenylate; 2-Hydroxybutanoic acid; 3-Oxopropionyl-CoA; (S)-Methylmalonate semialdehyde; Enzyme N6-(lipoyl)lysine; Enzyme N6-(dihydrolipoyl)lysine; 2-(alpha-Hydroxypropyl)thiamine diphosphate; Enzyme N6-(S-propyldihydrolipoyl)lysine; 2-Methyl-trans-aconitate

Related pathways
  Glycolysis / Gluconeogenesis; Citrate cycle (TCA cycle); Glycine, serine and threonine metabolism; Cysteine and methionine metabolism; Valine, leucine and isoleucine degradation; Pyruvate metabolism; C5-Branched dibasic acid metabolism; Pantothenate and CoA biosynthesis
